One subsystem of AGORA2 Pseudomonas aeruginosa PACS2, a genome-scale metabolic model of Pseudomonas aeruginosa PACS2, version 2.01: 23 reactions and 59 genes.
Reactions are grouped by the subsystem they have in other AGORA2 strains.

- 3,4-Dihydroxymandelaldehyde + H+ + NADH ⇌ 3,4-Dihydroxyphenylethyleneglycol + NAD+ in the cytoplasm. 3, 4-Dihydroxyphenylethyleneglycol:NAD+ Oxidoreductase (EC 1.1.1.1), encoded by A0K_RS28300 or A0K_RS14565 or A0K_RS14235 or A0K_RS08665 or WP_009877065.1 or WP_009876365.1 or WP_003120138.1 or A0K_RS13010 or A0K_RS13625 or A0K_RS29545 or WP_003113749.1 or WP_009876076.1.
- 3-Hydroxyphenylacetate + H+ + NADH + O2 → (3,4-dihydroxyphenyl)acetate + H2O + NAD+ in the cytoplasm. 3-Hydroxyphenylacetate,NADH:oxygen oxidoreductase (3-hydroxylating) (EC 1.14.13.3), encoded by A0K_RS24625 or A0K_RS14470.
- (3,4-dihydroxyphenyl)acetate + O2 → 5-Carboxymethyl-2-hydroxymuconate semialdehyde + H+ in the cytoplasm. 3,4-dihydroxyphenylacetate 2,3-dioxygenase (EC 1.13.11.15), encoded by A0K_RS24815 or A0K_RS24815.
- 5-Carboxymethyl-2-hydroxymuconate semialdehyde + H2O + NAD+ → 5-Carboxymethyl-2-hydroxymuconate + 2 H+ + NADH in the cytoplasm. 4 carboxy 2 hydroxymuconate 6 semialdehyde dehydrogenase (EC 1.1.1.312), encoded by A0K_RS24810.
- 5-Carboxymethyl-2-hydroxymuconate ⇌ 5-Carboxy-2-oxohept-3-enedioate in the cytoplasm. 5 carboxymethyl 2 hydroxymuconate delta isomerase (EC 5.3.3.10), encoded by A0K_RS24820.
- 5-Carboxy-2-oxohept-3-enedioate + H+ → 2-Hydroxyhepta-2-4-dienedioate + CO2 in the cytoplasm. 5 carboxy 2 oxohept 3 enedioate decarboxylation (EC 4.1.1.68), encoded by A0K_RS24800 or A0K_RS24805.
- 2-Hydroxyhepta-2-4-dienedioate ⇌ 2-Oxohept-3-ene-1,7-dioate in the cytoplasm. 2-hydroxyhepta-2,4-diene-1,7-dioate isomerase (EC 4.1.1.68), encoded by A0K_RS24800 or WP_003101268.1 or A0K_RS24805.
- 2-Oxohept-3-ene-1,7-dioate + H2O → 2,4-Dihydroxyhept-2-enedioate in the cytoplasm. 2-oxo-hept-3-ene-1,7-dioate hydratase (EC 4.2.1.-), encoded by WP_003101261.1 or A0K_RS24830.
- 2,4-Dihydroxyhept-2-enedioate → Pyruvate + Succinic semialdehyde in the cytoplasm. 2,4-dihydroxyhept-2-ene-1,7-dioic acid aldolase (EC 4.1.2.52), encoded by A0K_RS24835 or WP_009877076.1.
- 4-hydroxyphenylacetate + H+ + NADH + O2 → (3,4-dihydroxyphenyl)acetate + H2O + NAD+ in the cytoplasm. 4-hydroxyphenylacetate,nadh[c]:oxygen oxidoreductase (3-hydroxylating) (EC 1.14.13.3), encoded by A0K_RS14470 or A0K_RS24625.
- 2,5-dihydroxybenzoate + O2 ⇌ H+ + Maleylpyruvate in the cytoplasm. Gentisate:oxygen 1,2-oxidoreductase (decyclizing), encoded by WP_003106350.1 or A0K_RS15555.
- Maleylpyruvate ⇌ 3-Fumarylpyruvate in the cytoplasm. 3-Maleylpyruvate cis-trans-isomerase, encoded by WP_009875635.1.
- L-Arogenate + NAD+ ⇌ CO2 + NADH + L-tyrosine in the cytoplasm. Arogenate dehydrogenase (NAD+) (EC 1.3.1.43), encoded by 388272.4.3935_23.peg.
- 2-Oxoglutarate + L-tyrosine ⇌ 3-(4-hydroxyphenyl)pyruvate + L-glutamate in the cytoplasm. Tyrosine Transaminase (EC 2.6.1.1, 2.6.1.5, 2.6.1.57, 2.6.1.9), encoded by 388272.4.1034_20.peg or 388272.4.1409_21.peg or 388272.4.2215_21.peg or 388272.4.2613_21.peg or 388272.4.3522_21.peg or 388272.4.3922_16.peg or 388272.4.3936_17_20.peg or 388272.4.3936_17_20.peg or 388272.4.4939_21.peg or 388272.4.4973_21.peg or 388272.4.5873_21.peg.
- 3-(4-hydroxyphenyl)pyruvate + O2 → CO2 + homogentisate in the cytoplasm. 4-Hydroxyphenylpyruvate:Oxygen Oxidoreductase (EC 1.13.11.27), encoded by A0K_RS01235 or WP_003106569.1 or WP_003158513.1 or A0K_RS07210 or WP_003106569.1 or WP_003158513.1 or A0K_RS07210 or A0K_RS01235.
- homogentisate + O2 → 4-maleylacetoacetate + H+ in the cytoplasm. Homogentisate:Oxygen 1, 2-Oxidoreductase (Decyclizing) (EC 1.13.11.5), encoded by WP_003088587.1 or A0K_RS13100.
- 3-(4-hydroxyphenyl)pyruvate + CoA + Oxidized ferredoxin + H+ ⇌ CO2 + Reduced ferredoxin + 4-Hydroxyphenylacetyl-CoA in the cytoplasm. indolepyruvate ferredoxin oxidoreductase (hydroxyphenylpyvurate) (EC 1.2.7.8), no gene assigned.
- 4-hydroxyphenylacetate + ATP + CoA ⇌ AMP + 4-Hydroxyphenylacetyl-CoA + Diphosphate in the cytoplasm. phenylacetate-CoA ligase (hydroxyphenylacetate) (EC 6.2.1.-), no gene assigned.
- NAD+ + Prephenate → 3-(4-hydroxyphenyl)pyruvate + CO2 + NADH in the cytoplasm. prephenate dehydrogenase (EC 1.3.1.12), encoded by 388272.4.3935_23.peg.
- NADP+ + Prephenate → 3-(4-hydroxyphenyl)pyruvate + CO2 + NADPH in the cytoplasm. PrephenateNADP+ oxidoreductase(decarboxylating) (EC 1.3.1.13), encoded by A0K_RS19910.
- ATP + H+ + Protein tyrosine ⇌ Protein Tyrosine Phosphate + ADP in the cytoplasm. ATP:[protein]-L-tyrosine O-phosphotransferase (receptor-type), encoded by WP_009876054.1 or WP_003084101.1 or WP_009875673.1 or WP_009876395.1 or WP_009876248.1 or WP_003117878.1 or WP_009876672.1 or WP_003084206.1 or WP_003116398.1 or WP_009877134.1 or WP_003119859.1 or WP_003102170.1.
- S-Adenosyl-L-methionine + Tyramine → N-methyltyraminium + S-Adenosyl-L-homocysteine + H+ in the cytoplasm. Catechol O-Methyltransferase (EC 2.1.1.6), encoded by A0K_RS18595.
- 2,5-dihydroxybenzoate + Hydrogen peroxide + H+ → Gentisate aldehyde + H2O + O2 in the cytoplasm. Aldehyde Oxidase Tyrosine Metabolism irreversible, encoded by WP_009876305.1.

Subsystem: Tyrosine metabolism